Microcystis_aeruginosa_DIANCHI905_net_KBase_model (jackmeersman/ComputationalBiologyResearch): Riboflavin metabolism
Organism: Microcystis aeruginosa FACHB-905 = DIANCHI905
9 reactions and 6 genes.
The model file names no subsystems; reactions are grouped by the subsystem or pathway that their identifiers have in BiGG, VMH, KEGG or MetaCyc, so a group may be only a fragment of its pathway.

1. D ribulose 5 phosphate formate lyase L 3 4 dihydroxybutan 2 one 4 phosphate forming (rxn05040_c0), EC 4.1.99.12
   D-Ribulose5-phosphate -> Formate + H+ + 3-4-dihydroxy-2-butanone4-phosphate  (cytosol_0)
   Genes: (kb|g.25797.CDS.3514) and (kb|g.25797.CDS.3514)

2. 5 amino 6 D ribitylaminouracil butanedionetransferase (rxn03080_c0), EC 2.5.1.78
   4--1-D-Ribitylamino-5-aminouracil + 3-4-dihydroxy-2-butanone4-phosphate <-> 2 H2O + Phosphate + H+ + 6-7-Dimethyl-8--1-D-ribityllumazine  (cytosol_0)
   Genes: kb|g.25797.CDS.4382

3. 6 7 Dimethyl 8 1 D ribityllumazine 6 7 dimethyl 8 1 D ribityllumazine 2 3 butanediyltransferase (rxn00048_c0), EC 2.5.1.9
   H+ + 2 6-7-Dimethyl-8--1-D-ribityllumazine -> Riboflavin + 4--1-D-Ribitylamino-5-aminouracil  (cytosol_0)
   Genes: kb|g.25797.CDS.4416

4. ATP:riboflavin 5'-phosphotransferase (rxn00392_c0), EC 2.7.1.26
   ATP + Riboflavin <-> ADP + FMN + H+  (cytosol_0)
   Genes: (kb|g.25797.CDS.1705) and (kb|g.25797.CDS.1705)

5. ATP:FMN adenylyltransferase (rxn00122_c0), EC 2.7.7.2
   ATP + FMN -> PPi + FAD  (cytosol_0)
   Genes: (kb|g.25797.CDS.1705) and (kb|g.25797.CDS.1705)

6. GTP 7 8 8 9 dihydrolase diphosphate forming (rxn00300_c0), EC 3.5.4.25
   3 H2O + GTP -> PPi + Formate + 3 H+ + 2,5-Diamino-6-(5'-phosphoribosylamino)-4-pyrimidineone  (cytosol_0)
   Genes: kb|g.25797.CDS.3514

7. 2 5 Diamino 6 hydroxy 4 5 phosphoribosylamino pyrimidine 2 aminohydrolase (rxn02475_c0), EC 3.5.4.26
   H2O + H+ + 2,5-Diamino-6-(5'-phosphoribosylamino)-4-pyrimidineone -> NH3 + 5-Amino-6--5-phosphoribosylaminouracil  (cytosol_0)
   Genes: (kb|g.25797.CDS.2947 or kb|g.25797.CDS.4838) and (kb|g.25797.CDS.2947)

8. 5-amino-6-(5-phosphoribitylamino)uracil:NADP+ 1'-oxidoreductase (rxn02474_c0), EC 1.1.1.193
   NADP + 5-Amino-6--5-phosphoribitylaminouracil <-> NADPH + H+ + 5-Amino-6--5-phosphoribosylaminouracil  (cytosol_0)
   Genes: ((kb|g.25797.CDS.4838 or kb|g.25797.CDS.2947)) or ((kb|g.25797.CDS.2947 or kb|g.25797.CDS.4838))

9. pyrimidine phosphatase (rxn05039_c0), EC 3.1.3.-, 3.1.3.104
   5-Amino-6--5-phosphoribitylaminouracil + H2O -> Phosphate + 4--1-D-Ribitylamino-5-aminouracil  (cytosol_0)
   Genes: unknown gene

Genes: kb|g.25797.CDS.3514, kb|g.25797.CDS.1705, kb|g.25797.CDS.4382, kb|g.25797.CDS.4416, kb|g.25797.CDS.2947, kb|g.25797.CDS.4838